A KEGG organism pathway
Organism: Bacillus anthracis A0248 (Prokaryotes > Bacteria > Bacilli > Bacillus)
Genes are placed on KEGG's reference pathway by orthology. The organism may not use every step.

[Reaction sequence 1]
(1) UDP => dUDP. dUDP + Thioredoxin disulfide + H2O <=> Thioredoxin + UDP (R02018, EC 1.17.4.1). Catalysed by ribonucleoside-diphosphate reductase alpha chain: BAA_1438, nrdE (BAA_1440); ribonucleoside-diphosphate reductase beta chain: nrdF (BAA_1441).
(2) dUDP <=> dUTP. ATP + dUDP <=> ADP + dUTP (R02331, EC 2.7.4.6). Catalysed by nucleoside-diphosphate kinase: BAA_1605.
(3) dUTP => dUMP. dUTP + H2O <=> dUMP + Diphosphate (R02100, EC 3.6.1.23). Catalysed by dUTP diphosphatase: dut (BAA_4136).
(4) dUMP => dTMP. dUMP + 5,10-Methylenetetrahydrofolate <=> Dihydrofolate + dTMP (R02101, EC 2.1.1.45). Catalysed by thymidylate synthase: thyA (BAA_2300). Alternatively: 5,10-Methylenetetrahydrofolate + dUMP + NADPH + H+ <=> Tetrahydrofolate + dTMP + NADP+ (R06613, EC 2.1.1.148). Catalysed by thymidylate synthase (FAD): BAA_3835.
(5) dTMP => dTDP. ATP + dTMP <=> ADP + dTDP (R02094, EC 2.7.4.9). Catalysed by dTMP kinase: tmk (BAA_0039).
(6) dTDP <=> dTTP. ATP + dTDP <=> ADP + dTTP (R02093, EC 2.7.4.6). Catalysed by nucleoside-diphosphate kinase: BAA_1605.

[Reaction sequence 2]
(1) UMP <=> UDP. ATP + UMP <=> ADP + UDP (R00158, EC 2.7.4.22). Catalysed by uridylate kinase: pyrH1 (BAA_1868), pyrH2 (BAA_3986).
(2) UDP <=> UTP. ATP + UDP <=> ADP + UTP (R00156, EC 2.7.4.6). Catalysed by nucleoside-diphosphate kinase: BAA_1605.
(3) UTP => CTP. ATP + UTP + Ammonia <=> ADP + Orthophosphate + CTP (R00571, EC 6.3.4.2). Catalysed by CTP synthase: pyrG (BAA_5608). Alternatively: ATP + UTP + L-Glutamine + H2O <=> ADP + Orthophosphate + CTP + L-Glutamate (R00573, EC 6.3.4.2). Catalysed by CTP synthase: pyrG.
(4) CTP <=> CDP. ATP + CDP <=> ADP + CTP (R00570, EC 2.7.4.6). Catalysed by nucleoside-diphosphate kinase: BAA_1605.

[Reaction sequence 3]
(1) ADP => dADP. dADP + Thioredoxin disulfide + H2O <=> Thioredoxin + ADP (R02017, EC 1.17.4.1). Catalysed by ribonucleoside-diphosphate reductase alpha chain: BAA_1438, nrdE; ribonucleoside-diphosphate reductase beta chain: nrdF.
(2) dADP => dATP. ATP + dADP <=> ADP + dATP (R01137, EC 2.7.4.6). Catalysed by nucleoside-diphosphate kinase: BAA_1605.
(3) New starting compound: GDP => dGDP. dGDP + Thioredoxin disulfide + H2O <=> GDP + Thioredoxin (R02019, EC 1.17.4.1). Catalysed by ribonucleoside-diphosphate reductase alpha chain: BAA_1438, nrdE; ribonucleoside-diphosphate reductase beta chain: nrdF.
(4) dGDP => dGTP. ATP + dGDP <=> ADP + dGTP (R01857, EC 2.7.4.6). Catalysed by nucleoside-diphosphate kinase: BAA_1605.
(5) New starting compound: CDP => dCDP. dCDP + Thioredoxin disulfide + H2O <=> Thioredoxin + CDP (R02024, EC 1.17.4.1). Catalysed by ribonucleoside-diphosphate reductase alpha chain: BAA_1438, nrdE; ribonucleoside-diphosphate reductase beta chain: nrdF.
(6) dCDP <=> dCTP. ATP + dCDP <=> ADP + dCTP (R02326, EC 2.7.4.6). Catalysed by nucleoside-diphosphate kinase: BAA_1605.
(7) New starting compound: UDP => dUDP. Reaction R02018 (BAA_1438, nrdE, nrdF), as in step 1 of reaction sequence 1.
(8) dUDP <=> dUTP. Reaction R02331 (BAA_1605), as in step 2 of reaction sequence 1.

[Reaction sequence 4]
(1) L-Glutamine => Carbamoyl phosphate. 2 ATP + L-Glutamine + HCO3- + H2O <=> 2 ADP + Orthophosphate + L-Glutamate + Carbamoyl phosphate (R00575, EC 6.3.5.5). Catalysed by carbamoyl-phosphate synthase large subunit: carB (BAA_4048); carbamoyl-phosphate synthase small subunit: BAA_4049.
(2) Carbamoyl phosphate => N-Carbamoyl-L-aspartate. Carbamoyl phosphate + L-Aspartate <=> Orthophosphate + N-Carbamoyl-L-aspartate (R01397, EC 2.1.3.2). Catalysed by aspartate carbamoyltransferase catalytic subunit: pyrB (BAA_4051).
(3) N-Carbamoyl-L-aspartate <=> (S)-Dihydroorotate. (S)-Dihydroorotate + H2O <=> N-Carbamoyl-L-aspartate (R01993, EC 3.5.2.3). Catalysed by dihydroorotase: pyrC (BAA_4050), BAA_5113.
(4) (S)-Dihydroorotate <=> Orotate. (S)-Dihydroorotate + NAD+ <=> Orotate + H+ + NADH (R01869, EC 1.3.1.14). Catalysed by dihydroorotate dehydrogenase electron transfer subunit: pyrK (BAA_4047); dihydroorotate dehydrogenase (NAD+) catalytic subunit: pyrD (BAA_4046).
(5) Orotate + 5-Phospho-alpha-D-ribose 1-diphosphate <=> Orotidine 5'-phosphate. Orotidine 5'-phosphate + Diphosphate <=> Orotate + 5-Phospho-alpha-D-ribose 1-diphosphate (R01870, EC 2.4.2.10). Catalysed by orotate phosphoribosyltransferase: pyrE (BAA_4044).
(6) Orotidine 5'-phosphate => UMP. Orotidine 5'-phosphate <=> UMP + CO2 (R00965, EC 4.1.1.23). Catalysed by orotidine-5'-phosphate decarboxylase: pyrF (BAA_4045).

[Further reactions]
- Uracil => UMP. UMP + Diphosphate <=> Uracil + 5-Phospho-alpha-D-ribose 1-diphosphate (R00966, EC 2.4.2.9). Catalysed by uracil phosphoribosyltransferase: upp (BAA_5585); pyrimidine operon attenuation protein / uracil phosphoribosyltransferase: pyrR (BAA_4055).
- UMP => Uridine. UMP + H2O <=> Uridine + Orthophosphate (R00963, EC 3.1.3.5). Catalysed by 5'-nucleotidase: BAA_4343; 5'-nucleotidase / UDP-sugar diphosphatase: BAA_3213.
- Uridine => UMP. ATP + Uridine <=> ADP + UMP (R00964, EC 2.7.1.48). Catalysed by uridine kinase: BAA_3062, udk (BAA_4628).
- Uridine => UMP. UTP + Uridine <=> UDP + UMP (R00967). Catalysed by uridine kinase: BAA_3062, udk.
- Uridine => UMP. GTP + Uridine <=> GDP + UMP (R00968, EC 2.7.1.48). Catalysed by uridine kinase: BAA_3062, udk.
- Uridine => UMP. ITP + Uridine <=> IDP + UMP (R00970). Catalysed by uridine kinase: BAA_3062, udk.
- Uridine <=> Uracil. Uridine + Orthophosphate <=> Uracil + alpha-D-Ribose 1-phosphate (R01876, EC 2.4.2.2). Catalysed by pyrimidine-nucleoside phosphorylase: pyn1 (BAA_1962), pyn2 (BAA_4328).
- Uridine => UMP. dGTP + Uridine <=> dGDP + UMP (R01880). Catalysed by uridine kinase: BAA_3062, udk.
- Uridine => UMP. dTTP + Uridine <=> dTDP + UMP (R02097). Catalysed by uridine kinase: BAA_3062, udk.
- Uridine => UMP. dCTP + Uridine <=> dCDP + UMP (R02327). Catalysed by uridine kinase: BAA_3062, udk.
- Uridine => UMP. dUTP + Uridine <=> dUDP + UMP (R02332). Catalysed by uridine kinase: BAA_3062, udk.
- dUMP => dUDP. ATP + dUMP <=> ADP + dUDP (R02098, EC 2.7.4.9). Catalysed by dTMP kinase: tmk.
- dUMP => Deoxyuridine. dUMP + H2O <=> Deoxyuridine + Orthophosphate (R02102, EC 3.1.3.5). Catalysed by 5'-nucleotidase: BAA_4343; 5'-nucleotidase / UDP-sugar diphosphatase: BAA_3213.
- Deoxyuridine => dUMP. ATP + Deoxyuridine <=> ADP + dUMP (R02099, EC 2.7.1.21). Catalysed by thymidine kinase: tdk (BAA_5600).
- Deoxyuridine <=> Uracil. Deoxyuridine + Orthophosphate <=> Uracil + 2-Deoxy-D-ribose 1-phosphate (R02484, EC 2.4.2.2). Catalysed by pyrimidine-nucleoside phosphorylase: pyn1, pyn2.
- dTMP => Thymidine. dTMP + H2O <=> Thymidine + Orthophosphate (R01569, EC 3.1.3.5). Catalysed by 5'-nucleotidase: BAA_4343; 5'-nucleotidase / UDP-sugar diphosphatase: BAA_3213.
- Thymidine => dTMP. ATP + Thymidine <=> ADP + dTMP (R01567, EC 2.7.1.21). Catalysed by thymidine kinase: tdk.
- Thymidine <=> Thymine + 2-Deoxy-D-ribose 1-phosphate. Thymidine + Orthophosphate <=> Thymine + 2-Deoxy-D-ribose 1-phosphate (R01570, EC 2.4.2.2). Catalysed by pyrimidine-nucleoside phosphorylase: pyn1, pyn2.
- dTTP => dTMP. dTTP + H2O <=> dTMP + Diphosphate (R11323, EC 3.6.1.-). Catalysed by nucleoside triphosphate pyrophosphatase: maf (BAA_4705).
- UTP => UMP. UTP + H2O <=> UMP + Diphosphate (R00662, EC 3.6.1.-). Catalysed by nucleoside triphosphate pyrophosphatase: maf.
- UTP => dUTP. UTP + Formate <=> dUTP + CO2 + H2O (R11635, EC 1.1.98.6). Catalysed by ribonucleoside-triphosphate reductase (formate): BAA_3692.
- CTP => CMP. CTP + H2O <=> CMP + Diphosphate (R00515, EC 3.6.1.-). Catalysed by nucleoside triphosphate pyrophosphatase: maf.
- Cytosine <=> Cytidine. Cytidine + Orthophosphate <=> Cytosine + alpha-D-Ribose 1-phosphate (R02296, EC 2.4.2.2). Catalysed by pyrimidine-nucleoside phosphorylase: pyn1, pyn2.
- Cytidine => CMP. ATP + Cytidine <=> ADP + CMP (R00513, EC 2.7.1.48). Catalysed by uridine kinase: BAA_3062, udk.
- CMP => Cytidine. CMP + H2O <=> Cytidine + Orthophosphate (R00511, EC 3.1.3.5). Catalysed by 5'-nucleotidase: BAA_4343; 5'-nucleotidase / UDP-sugar diphosphatase: BAA_3213.
- Cytidine => CMP. UTP + Cytidine <=> UDP + CMP (R00516). Catalysed by uridine kinase: BAA_3062, udk.
- CMP <=> CDP. ATP + CMP <=> ADP + CDP (R00512, EC 2.7.4.25). Catalysed by CMP/dCMP kinase: cmk (BAA_1587).
- dCMP => dUMP. dCMP + H2O <=> dUMP + Ammonia (R01663, EC 3.5.4.12). Catalysed by dCMP deaminase: comEB (BAA_4571).
- dCMP => Deoxycytidine. dCMP + H2O <=> Deoxycytidine + Orthophosphate (R01664, EC 3.1.3.5). Catalysed by 5'-nucleotidase: BAA_4343; 5'-nucleotidase / UDP-sugar diphosphatase: BAA_3213.
- Deoxycytidine => dCMP. ATP + Deoxycytidine <=> ADP + dCMP (R01666, EC 2.7.1.74). Catalysed by deoxyadenosine/deoxycytidine kinase: BAA_0021.
- dCMP <=> dCDP. ATP + dCMP <=> ADP + dCDP (R01665, EC 2.7.4.25). Catalysed by CMP/dCMP kinase: cmk.
- 2'-Deoxy-5-hydroxymethylcytidine-5'-diphosphate => 2'-Deoxy-5-hydroxymethylcytidine-5'-triphosphate. 2'-Deoxy-5-hydroxymethylcytidine-5'-diphosphate + ATP <=> 2'-Deoxy-5-hydroxymethylcytidine-5'-triphosphate + ADP (R00139, EC 2.7.4.6). Catalysed by nucleoside-diphosphate kinase: BAA_1605.
- Deoxycytidine => Deoxyuridine. Deoxycytidine + H2O <=> Deoxyuridine + Ammonia (R02485, EC 3.5.4.5). Catalysed by cytidine deaminase: cdd1 (BAA_1963), BAA_2915, BAA_3723, cdd2 (BAA_4545).
- Cytidine => CMP. GTP + Cytidine <=> GDP + CMP (R00517, EC 2.7.1.48). Catalysed by uridine kinase: BAA_3062, udk.
- Cytidine => CMP. dATP + Cytidine <=> dADP + CMP (R01548). Catalysed by uridine kinase: BAA_3062, udk.
- Cytidine => Uridine. Cytidine + H2O <=> Uridine + Ammonia (R01878, EC 3.5.4.5). Catalysed by cytidine deaminase: cdd1, BAA_2915, BAA_3723, cdd2.
- Cytidine => CMP. dGTP + Cytidine <=> dGDP + CMP (R02091). Catalysed by uridine kinase: BAA_3062, udk.
- Cytidine => CMP. dCTP + Cytidine <=> dCDP + CMP (R02371). Catalysed by uridine kinase: BAA_3062, udk.
- Cytidine => CMP. dUTP + Cytidine <=> dUDP + CMP (R02372). Catalysed by uridine kinase: BAA_3062, udk.
- CTP => dCTP. CTP + Formate <=> dCTP + CO2 + H2O (R11636, EC 1.1.98.6). Catalysed by ribonucleoside-triphosphate reductase (formate): BAA_3692.
- 2',3'-Cyclic UMP => 3'-UMP. 2',3'-Cyclic UMP + H2O <=> 3'-UMP (R03538, EC 3.1.4.16). Catalysed by 2',3'-cyclic-nucleotide 2'-phosphodiesterase / 3'-nucleotidase: cpdB (BAA_4367); 2',3'-cyclic-nucleotide 2'-phosphodiesterase: BAA_3938.
- 3'-UMP => Uridine. 3'-UMP + H2O <=> Uridine + Orthophosphate (R01877, EC 3.1.3.6). Catalysed by 2',3'-cyclic-nucleotide 2'-phosphodiesterase / 3'-nucleotidase: cpdB.
- 2',3'-Cyclic CMP => 3'-CMP. 2',3'-Cyclic CMP + H2O <=> 3'-CMP (R03929, EC 3.1.4.16). Catalysed by 2',3'-cyclic-nucleotide 2'-phosphodiesterase / 3'-nucleotidase: cpdB; 2',3'-cyclic-nucleotide 2'-phosphodiesterase: BAA_3938.
- 3'-CMP => Cytidine. 3'-CMP + H2O <=> Cytidine + Orthophosphate (R02370, EC 3.1.3.6). Catalysed by 2',3'-cyclic-nucleotide 2'-phosphodiesterase / 3'-nucleotidase: cpdB.

[Compounds on the reference map, across all species]
UDP; DNA; RNA; CMP; CTP; L-Glutamine; UTP; Urea; beta-Alanine; UMP; Uracil; CDP; 5-Phospho-alpha-D-ribose 1-diphosphate; Carbamoyl phosphate; Thymine; Thymidine; 3-Oxopropanoate; dCMP; Orotate; Uridine; (S)-Dihydroorotate; dTDP; dTMP; dUMP; Cytosine; Malonate; 5,6-Dihydrouracil; N-Carbamoyl-L-aspartate; dCTP; dTTP; dUTP; Cytidine; Deoxyuridine; 2-Deoxy-D-ribose 1-phosphate; dCDP; Barbiturate; Deoxycytidine; 3',5'-Cyclic CMP; 3-Hydroxypropanoate; Orotidine 5'-phosphate; Pseudouridine 5'-phosphate; (R)-3-Amino-2-methylpropanoate; dUDP; 3'-UMP; Carbamate; Pseudouridine; Methylmalonate; 2',3'-Cyclic CMP; 2',3'-Cyclic UMP; 5-Methylcytosine; 3-Ureidopropionate; 5-Hydroxymethyldeoxycytidylate; 5-Methylbarbiturate; 3'-CMP; P1,P4-Bis(5'-uridyl) tetraphosphate; 2'-Deoxy-5-hydroxymethylcytidine-5'-diphosphate; 2'-Deoxy-5-hydroxymethylcytidine-5'-triphosphate; 3-Oxo-3-ureidopropanoate; (Z)-3-Ureidoacrylate peracid; (Z)-3-Peroxyaminoacrylate; Aminoacrylate; Ureidoacrylate; 3-Oxo-3-ureidoisobutyrate; (R)-5,6-Dihydrothymine; (R)-3-Ureidoisobutyrate; 3',5'-Cyclic UMP

Name of this pathway: Pyrimidine metabolism - Bacillus anthracis A0248
KEGG pathway bai00240
Class: Metabolism > Nucleotide metabolism

[Modules complete in this genome]
- Pyrimidine ribonucleotide biosynthesis, UMP => UDP/UTP,CDP/CTP (M00052)
- Deoxyribonucleotide biosynthesis, ADP/GDP/CDP/UDP => dATP/dGTP/dCTP/dUTP (M00053)
- Pyrimidine deoxyribonucleotide biosynthesis, UDP => dTTP (M00938)

[Related pathways]
- Pentose phosphate pathway; Arginine biosynthesis; Alanine, aspartate and glutamate metabolism; Valine, leucine and isoleucine degradation; beta-Alanine metabolism
